A KEGG organism pathway
Organism: Candidatus Endomicrobiellum trichonymphae Rs-D17 (Prokaryotes > Bacteria > Elusimicrobiota > Endomicrobiellum)
The steps and any description are KEGG's general ones. This genome's genes are matched to them by orthology.
Only part of this genome's gene assignments is listed here.

Genes:
  ligA (RSTT_438): DNA ligase [K01972; EC 6.5.1.2]
  RSTT_385: DNA helicase II [K03657; EC 5.6.2.4]
  pcrA (RSTT_686): ATP-dependent DNA helicase PcrA [K03657; EC 5.6.2.4]
  uvrA (RSTT_178): excinuclease ABC subunit A [K03701]
  uvrB (RSTT_473): excinuclease ABC subunit B [K03702]
  uvrC (RSTT_387): excinuclease ABC subunit C [K03703]
  mfd (RSTT_432): transcription-repair coupling factor Mfd [K03723; EC 5.6.2.4]

This pathway is Nucleotide excision repair - Candidatus Endomicrobiellum trichonymphae Rs-D17.
KEGG pathway eti03420
Class: Genetic Information Processing > Replication and repair
